One subsystem of ModelinRefCondition_biliverd (SystemsBioinformatics/cbmpy), a genome-scale metabolic model of an organism or community that the file does not name: 3 reactions.
The model file names no subsystems; reactions are grouped by the subsystem or pathway that their identifiers have in BiGG, VMH, KEGG or MetaCyc, so a group may be only a fragment of its pathway.

- H+ + Malonyl-[acyl-carrier protein] + Acetyl-ACP -> CO2 + Acetoacetyl-ACP + acyl carrier protein in the cytosol. beta-ketoacyl-ACP synthase (EC 2.3.1.-, 2.3.1.179, 2.3.1.180), no gene assigned.
- acyl carrier protein + Malonyl-CoA <-> Malonyl-[acyl-carrier protein] + Coenzyme A in the cytosol. Malonyl-CoA-ACP transacylase (EC 2.3.1.-, 2.3.1.0, 2.3.1.39), no gene assigned.
- H+ + Malonyl-[acyl-carrier protein] + Acetyl-CoA -> CO2 + Acetoacetyl-ACP + Coenzyme A in the cytosol. beta-ketoacyl-ACP synthase (2) (EC 2.3.1.180), no gene assigned.

Subsystem: Membrane Lipid Metabolism